1262999.0 (lanl/friendlyNets): Glycolysis / Gluconeogenesis
Organism: Firmicutes bacterium CAG:103
10 reactions and 11 genes.
The model file names no subsystems; reactions are grouped by the subsystem or pathway that their identifiers have in BiGG, VMH, KEGG or MetaCyc, so a group may be only a fragment of its pathway.

- Glyceraldehyde3-phosphate + NAD + Phosphate <=> 1,3-Bisphospho-D-glycerate + NADH + H+ in the cytosol. D-Glyceraldehyde-3-phosphate:NAD+ oxidoreductase(phosphorylating) (EC 1.2.1.12, 1.2.1.59), encoded by CCX46229.1.
- 3-Phosphoglycerate + ATP <=> ADP + 1,3-Bisphospho-D-glycerate in the cytosol. ATP:3-phospho-D-glycerate 1-phosphotransferase (EC 2.7.2.3), encoded by CCX46582.1.
- GTP + Oxaloacetate => GDP + CO2 + Phosphoenolpyruvate in the cytosol. GTP:oxaloacetate carboxy-lyase (adding GTP;phosphoenolpyruvate-forming) (EC 4.1.1.32), encoded by CCX46976.1.
- 2-Phospho-D-glycerate <=> H2O + Phosphoenolpyruvate in the cytosol. 2-phospho-D-glycerate hydro-lyase (phosphoenolpyruvate-forming) (EC 4.2.1.11), encoded by CCX46585.1.
- beta-D-Glucose 6-phosphate <=> D-fructose-6-phosphate in the cytosol. beta-D-Glucose 6-phosphate ketol-isomerase (EC 5.3.1.9), encoded by CCX46222.1.
- NAD + L-Lactate <=> NADH + Pyruvate + H+ in the cytosol. (S)-Lactate:NAD+ oxidoreductase (EC 1.1.1.27), encoded by CCX46579.1 or CCX47079.1.
- ATP + Pyruvate => Phosphoenolpyruvate + ADP + H+ in the cytosol. ATP:pyruvate 2-O-phosphotransferase (EC 2.7.1.40), encoded by CCX47566.1.
- Glyceraldehyde3-phosphate <=> Glycerone-phosphate in the cytosol. D-glyceraldehyde-3-phosphate aldose-ketose-isomerase (EC 5.3.1.1), encoded by CCX46583.1.
- 2-Phospho-D-glycerate <=> 3-Phosphoglycerate in the cytosol. 2-Phospho-D-glycerate 2,3-phosphomutase (EC 5.4.2.1, 5.4.2.11, 5.4.2.12), encoded by CCX46584.1.
- Ethanol + NAD <=> NADH + H+ + Acetaldehyde in the cytosol. Ethanol:NAD+ oxidoreductase (EC 1.1.1.1, 1.1.1.71), encoded by CCX46526.1.

Genes: CCX47566.1, CCX46229.1, CCX46976.1, CCX46222.1, CCX46579.1, CCX47079.1, CCX46583.1, CCX46582.1, CCX46584.1, CCX46526.1, CCX46585.1